De Novo Triacylglycerol Biosynthesis TG(8:0/i-17:0/i-20:0) (SMP0110342, PW111385)

Organism: Bos taurus
Category: Metabolic
Propagated by homology from PW038590

Reactions
1. NADH + Dihydroxyacetone phosphate + Hydrogen Ion => NAD + Glycerol 3-phosphate; catalyst: Glycerol-3-phosphate dehydrogenase [NAD(+)], cytoplasmic (GPD1)
2. Octanoyl-CoA + Glycerol 3-phosphate => Coenzyme A + LPA(8:0/0:0); catalyst: Dihydroxyacetone phosphate acyltransferase (GNPAT)
3. Transport: LPA(8:0/0:0) [Mitochondrial Outer Membrane] => LPA(8:0/0:0) [Endoplasmic Reticulum Membrane]
4. LPA(8:0/0:0) + Isoheptadecanoyl-CoA => Coenzyme A + PA(8:0/i-17:0); catalyst: 1-acyl-sn-glycerol-3-phosphate acyltransferase alpha (AGPAT1)
5. Water + PA(8:0/i-17:0) => DG(8:0/i-17:0/0:0) + Phosphate; catalyst: Lipin 1 (LPIN1)
6. DG(8:0/i-17:0/0:0) + Isoeicosanoyl-CoA => Coenzyme A + TG(8:0/i-17:0/i-20:0); catalyst: Diacylglycerol O-acyltransferase 1 (DGAT1)

Linked pathways
Glycolysis via Dihydroxyacetone phosphate

Proteins
Glycerol-3-phosphate dehydrogenase [NAD(+)], cytoplasmic (GPD1, Q5EA88); Dihydroxyacetone phosphate acyltransferase (GNPAT, A4IF87); Lipin 1 (LPIN1, E1BPE8); Diacylglycerol O-acyltransferase 1 (DGAT1, Q8MK44); 1-acyl-sn-glycerol-3-phosphate acyltransferase alpha (AGPAT1, Q95JH2)

Metabolites
Coenzyme A; DG(8:0/i-17:0/0:0); Dihydroxyacetone phosphate; Glycerol 3-phosphate; Hydrogen Ion; Isoeicosanoyl-CoA; Isoheptadecanoyl-CoA; LPA(8:0/0:0); NAD; NADH; Octanoyl-CoA; PA(8:0/i-17:0); Phosphate; TG(8:0/i-17:0/i-20:0); Water

Summary
A triglyceride (TG, triacylglycerol, TAG, or triacylglyceride) is an ester derived from glycerol and three fatty acids. Triglycerides are the main constituents of body fat in humans and other animals, as well as vegetable fat. They are also present in the blood to enable the bidirectional transference of adipose fat and blood glucose from the liver, and are a major component of human skin oils (Wikipedia). De novo biosynthesis of triglycerides is also known as the phosphatidic acid pathway, and it is mainly associated with the liver and adipose tissue. All membrane-localized enzymes are coloured dark green in the image. First, dihydroxyacetone phosphate (or glycerone phosphate) from glycolysis is used by the cytosolic enzyme glycerol-3-phosphate dehydrogenase [NAD(+)] to synthesize sn-glycerol 3-phosphate. Second, the mitochondrial outer membrane enzyme glycerol-3-phosphate acyltransferase esterifies an acyl-group to the sn-1 position of sn-glycerol 3-phosphate to form 1-acyl-sn-glycerol 3-phosphate (lysophosphatidic acid or LPA). The next three steps are localized to the endoplasmic reticulum membrane. The enzyme 1-acyl-sn-glycerol-3-phosphate acyltransferase converts LPA into phosphatidic acid (1,2-diacyl-sn-glycerol 3-phosphate) by esterifying an acyl-group to the sn-2 position of the glycerol backbone. Next, magnesium-dependent phosphatidate phosphatase catalyzes the conversion of phosphatidic acid into diacylglycerol. Last, the enzyme diacylglycerol O-acyltransferase synthesizes triacylglycerol from diacylglycerol and a fatty acyl-CoA.

References
PMID 8944226